Pyrimidine metabolism - Lactobacillus acidophilus NCFM
KEGG pathway lac00240
Organism: Lactobacillus acidophilus NCFM (Prokaryotes > Bacteria > Bacilli > Lactobacillus)
Genes are placed on KEGG's reference pathway by orthology. The organism may not use every step.
Class: Metabolism > Nucleotide metabolism

## De novo pyrimidine biosynthesis, glutamine (+ PRPP) => UMP (module M00051, partly present)
1) L-Glutamine => Carbamoyl phosphate. 2 ATP + L-Glutamine + HCO3- + H2O <=> 2 ADP + Orthophosphate + L-Glutamate + Carbamoyl phosphate (R00575, EC 6.3.5.5). Catalysed by carbamoyl-phosphate synthase large subunit: LBA1149, carB (LBA1379); carbamoyl-phosphate synthase small subunit: LBA1150, carA (LBA1380).
2) Carbamoyl phosphate => N-Carbamoyl-L-aspartate. Carbamoyl phosphate + L-Aspartate <=> Orthophosphate + N-Carbamoyl-L-aspartate (R01397, EC 2.1.3.2). Catalysed by aspartate carbamoyltransferase catalytic subunit: pyrB (LBA1382).
3) N-Carbamoyl-L-aspartate <=> (S)-Dihydroorotate. (S)-Dihydroorotate + H2O <=> N-Carbamoyl-L-aspartate (R01993, EC 3.5.2.3). Catalysed by dihydroorotase: pyrC (LBA1381).
4) (S)-Dihydroorotate <=> Orotate. (S)-Dihydroorotate + Fumarate <=> Orotate + Succinate (R01867, EC 1.3.98.1). Catalysed by dihydroorotate dehydrogenase (fumarate): pyrD (LBA1384).
5) Orotate + 5-Phospho-alpha-D-ribose 1-diphosphate <=> Orotidine 5'-phosphate. Orotidine 5'-phosphate + Diphosphate <=> Orotate + 5-Phospho-alpha-D-ribose 1-diphosphate (R01870, EC 2.4.2.10). Catalysed by orotate phosphoribosyltransferase: pyrE (LBA1387).
6) Orotidine 5'-phosphate => UMP. Orotidine 5'-phosphate <=> UMP + CO2 (R00965, EC 4.1.1.23). Catalysed by orotidine-5'-phosphate decarboxylase: pyrF (LBA1386).

## Pyrimidine deoxyribonucleotide biosynthesis, UDP => dTTP (module M00938, partly present)
1) UDP => dUDP. dUDP + Thioredoxin disulfide + H2O <=> Thioredoxin + UDP (R02018, EC 1.17.4.1). Catalysed by ribonucleoside-diphosphate reductase beta chain: LBA1750.
2) dUDP <=> dUTP. Reaction R02331. No gene is listed for this step.
3) dUTP => dUMP. dUTP + H2O <=> dUMP + Diphosphate (R02100, EC 3.6.1.23). Catalysed by dUTP diphosphatase: LBA0345.
4) dUMP => dTMP. dUMP + 5,10-Methylenetetrahydrofolate <=> Dihydrofolate + dTMP (R02101, EC 2.1.1.45). Catalysed by thymidylate synthase: thyA (LBA0901).
5) dTMP => dTDP. ATP + dTMP <=> ADP + dTDP (R02094, EC 2.7.4.9). Catalysed by dTMP kinase: LBA0381.
6) dTDP <=> dTTP. Reaction R02093. No gene is listed for this step.

## Pyrimidine ribonucleotide biosynthesis, UMP => UDP/UTP,CDP/CTP (module M00052, partly present)
1) UMP <=> UDP. ATP + UMP <=> ADP + UDP (R00158, EC 2.7.4.22). Catalysed by uridylate kinase: LBA1268.
2) UDP <=> UTP. Reaction R00156. No gene is listed for this step.
3) UTP => CTP. ATP + UTP + Ammonia <=> ADP + Orthophosphate + CTP (R00571, EC 6.3.4.2). Catalysed by CTP synthase: LBA0233. Alternatively: ATP + UTP + L-Glutamine + H2O <=> ADP + Orthophosphate + CTP + L-Glutamate (R00573, EC 6.3.4.2). Catalysed by CTP synthase: LBA0233.
4) CTP <=> CDP. Reaction R00570. No gene is listed for this step.

## Further reactions
Uracil => UMP. UMP + Diphosphate <=> Uracil + 5-Phospho-alpha-D-ribose 1-diphosphate (R00966, EC 2.4.2.9). Catalysed by uracil phosphoribosyltransferase: LBA0770; pyrimidine operon attenuation protein / uracil phosphoribosyltransferase: pyrR (LBA0563), pyrR (LBA1383).
Uridine => UMP. ATP + Uridine <=> ADP + UMP (R00964, EC 2.7.1.48). Catalysed by uridine kinase: LBA0577.
Uridine => UMP. UTP + Uridine <=> UDP + UMP (R00967). Catalysed by uridine kinase: LBA0577.
Uridine => UMP. GTP + Uridine <=> GDP + UMP (R00968, EC 2.7.1.48). Catalysed by uridine kinase: LBA0577.
Uridine => UMP. ITP + Uridine <=> IDP + UMP (R00970). Catalysed by uridine kinase: LBA0577.
Uridine => UMP. dGTP + Uridine <=> dGDP + UMP (R01880). Catalysed by uridine kinase: LBA0577.
Uridine => UMP. dTTP + Uridine <=> dTDP + UMP (R02097). Catalysed by uridine kinase: LBA0577.
Uridine => UMP. dCTP + Uridine <=> dCDP + UMP (R02327). Catalysed by uridine kinase: LBA0577.
Uridine => UMP. dUTP + Uridine <=> dUDP + UMP (R02332). Catalysed by uridine kinase: LBA0577.
dUMP => dUDP. ATP + dUMP <=> ADP + dUDP (R02098, EC 2.7.4.9). Catalysed by dTMP kinase: LBA0381.
Deoxyuridine => dUMP. ATP + Deoxyuridine <=> ADP + dUMP (R02099, EC 2.7.1.21). Catalysed by thymidine kinase: LBA0766.
Thymidine => dTMP. ATP + Thymidine <=> ADP + dTMP (R01567, EC 2.7.1.21). Catalysed by thymidine kinase: LBA0766.
UTP => dUTP. dUTP + Thioredoxin disulfide + H2O <=> UTP + Thioredoxin (R02023, EC 1.17.4.2). Catalysed by ribonucleoside-triphosphate reductase (thioredoxin): LBA0041.
UTP => dUTP. UTP + Formate <=> dUTP + CO2 + H2O (R11635, EC 1.1.98.6). Catalysed by ribonucleoside-triphosphate reductase (formate): LBA0160.
Cytidine => CMP. ATP + Cytidine <=> ADP + CMP (R00513, EC 2.7.1.48). Catalysed by uridine kinase: LBA0577.
Cytidine => CMP. UTP + Cytidine <=> UDP + CMP (R00516). Catalysed by uridine kinase: LBA0577.
CMP <=> CDP. ATP + CMP <=> ADP + CDP (R00512, EC 2.7.4.25). Catalysed by CMP/dCMP kinase: LBA0967.
CDP => dCDP. dCDP + Thioredoxin disulfide + H2O <=> Thioredoxin + CDP (R02024, EC 1.17.4.1). Catalysed by ribonucleoside-diphosphate reductase beta chain: LBA1750.
dCMP => dUMP. dCMP + H2O <=> dUMP + Ammonia (R01663, EC 3.5.4.12). Catalysed by dCMP deaminase: LBA0210.
dCMP <=> dCDP. ATP + dCMP <=> ADP + dCDP (R01665, EC 2.7.4.25). Catalysed by CMP/dCMP kinase: LBA0967.
Cytidine => CMP. GTP + Cytidine <=> GDP + CMP (R00517, EC 2.7.1.48). Catalysed by uridine kinase: LBA0577.
Cytidine => CMP. dATP + Cytidine <=> dADP + CMP (R01548). Catalysed by uridine kinase: LBA0577.
Cytidine => CMP. dGTP + Cytidine <=> dGDP + CMP (R02091). Catalysed by uridine kinase: LBA0577.
Cytidine => CMP. dCTP + Cytidine <=> dCDP + CMP (R02371). Catalysed by uridine kinase: LBA0577.
Cytidine => CMP. dUTP + Cytidine <=> dUDP + CMP (R02372). Catalysed by uridine kinase: LBA0577.
CTP => dCTP. dCTP + Thioredoxin disulfide + H2O <=> CTP + Thioredoxin (R02022, EC 1.17.4.2). Catalysed by ribonucleoside-triphosphate reductase (thioredoxin): LBA0041.
CTP => dCTP. CTP + Formate <=> dCTP + CO2 + H2O (R11636, EC 1.1.98.6). Catalysed by ribonucleoside-triphosphate reductase (formate): LBA0160.
P1,P4-Bis(5'-uridyl) tetraphosphate => UTP. P1,P4-Bis(5'-uridyl) tetraphosphate + H2O <=> UTP + UMP (R00969, EC 3.6.1.17). Catalysed by bis(5'-nucleosidyl)-tetraphosphatase: mutT (LBA0465).
2',3'-Cyclic UMP => 3'-UMP. 2',3'-Cyclic UMP + H2O <=> 3'-UMP (R03538, EC 3.1.4.16). Catalysed by 2',3'-cyclic-nucleotide 2'-phosphodiesterase / 3'-nucleotidase: yfkN (LBA0953).
3'-UMP => Uridine. 3'-UMP + H2O <=> Uridine + Orthophosphate (R01877, EC 3.1.3.6). Catalysed by 2',3'-cyclic-nucleotide 2'-phosphodiesterase / 3'-nucleotidase: yfkN.
2',3'-Cyclic CMP => 3'-CMP. 2',3'-Cyclic CMP + H2O <=> 3'-CMP (R03929, EC 3.1.4.16). Catalysed by 2',3'-cyclic-nucleotide 2'-phosphodiesterase / 3'-nucleotidase: yfkN.
3'-CMP => Cytidine. 3'-CMP + H2O <=> Cytidine + Orthophosphate (R02370, EC 3.1.3.6). Catalysed by 2',3'-cyclic-nucleotide 2'-phosphodiesterase / 3'-nucleotidase: yfkN.
